Reactions with no subsystem in an organism or community that the file does not name (part 1 of 3)
Subsystem of Psychrobacter_sp_S10_bc08_testmultiplegenomes (TheMEMOLab/SalmonMicrobialGenomeAtlas_SMGA), a genome-scale metabolic model of an organism or community that the file does not name. It holds 293 reactions and 224 genes.

1. Ferrocytochrome c oxygen oxidoreductase, EC 1.7.2.1, 1.9.3.1
   4 H+ + O2 + 4 Ferrocytochrome c-553 => 2 H2O + 4 Ferricytochrome c-553  (cytosol)
   Genes: Psychrobacter_sp._S10_bc08__testmultiplegenomes.RAST.CDS.531

2. NADH hydrogen peroxide oxidoreductase, EC 1.11.1.1
   H+ + Hydrogen peroxide + NADH => 2 H2O + NAD+  (cytosol)
   Genes: Psychrobacter_sp._S10_bc08__testmultiplegenomes.RAST.CDS.1254 or (Psychrobacter_sp._S10_bc08__testmultiplegenomes.RAST.CDS.1257 or Psychrobacter_sp._S10_bc08__testmultiplegenomes.RAST.CDS.1256)

3. polyphosphate kinase, EC 2.7.4.1
   ATP + H+ + Diphosphate <=> ADP + Inorganic triphosphate  (cytosol)
   Genes: Psychrobacter_sp._S10_bc08__testmultiplegenomes.RAST.CDS.1472

4. adenylate kinase Inorganic triphosphate
   AMP + Inorganic triphosphate <=> ADP + Diphosphate  (cytosol)
   Genes: Psychrobacter_sp._S10_bc08__testmultiplegenomes.RAST.CDS.1704

5. R_rxn42230, EC 2.5.1.17
   2 ATP + Reduced-Flavoproteins + 2 Cbi(II) <=> 3 H+ + 2 Inorganic triphosphate + 2 Adenosyl cobinamide + Oxidized-Flavoproteins  (cytosol)
   Genes: Psychrobacter_sp._S10_bc08__testmultiplegenomes.RAST.CDS.2052 or Psychrobacter_sp._S10_bc08__testmultiplegenomes.RAST.CDS.1845

6. Acetamide amidohydrolase, EC 3.5.1.4
   H2O + Acetamide => Ammonium + Acetate  (cytosol)
   Genes: Psychrobacter_sp._S10_bc08__testmultiplegenomes.RAST.CDS.1947

7. D glucose 6 phosphate aldose ketose isomerase, EC 5.3.1.9
   D-Glucose 6-phosphate <=> D-Fructose 6-phosphate  (cytosol)
   Genes: Psychrobacter_sp._S10_bc08__testmultiplegenomes.RAST.CDS.672

8. Cystathionine L homocysteine lyase deaminating, EC 4.4.1.8
   H2O + L-Cystathionine => Ammonium + Pyruvate + L-Homocysteine  (cytosol)
   Genes: Psychrobacter_sp._S10_bc08__testmultiplegenomes.RAST.CDS.804

9. Dihydrolipoamide NAD plus oxidoreductase, EC 1.8.1.4
   NAD+ + Dihydrolipoamide <=> H+ + NADH + Lipoamide  (cytosol)
   Genes: Psychrobacter_sp._S10_bc08__testmultiplegenomes.RAST.CDS.682 or Psychrobacter_sp._S10_bc08__testmultiplegenomes.RAST.CDS.1812

10. 3 Hydroxy 2 methylpropanoate NAD plus oxidoreductase, EC 1.1.1.31
   NAD+ + 3-Hydroxy-2-methylpropanoate <=> H+ + NADH + 2-Methyl-3-oxopropanoate  (cytosol)
   Genes: (Psychrobacter_sp._S10_bc08__testmultiplegenomes.RAST.CDS.2383 or Psychrobacter_sp._S10_bc08__testmultiplegenomes.RAST.CDS.1093 or Psychrobacter_sp._S10_bc08__testmultiplegenomes.RAST.CDS.1932) or Psychrobacter_sp._S10_bc08__testmultiplegenomes.RAST.CDS.2080

11. 2 Methyl 3 oxopropanoate NAD plus oxidoreductase CoA propanoylating, EC 1.2.1.27
   NAD+ + CoA + 2-Methyl-3-oxopropanoate <=> CO2 + NADH + Propanoyl-CoA  (cytosol)
   Genes: Psychrobacter_sp._S10_bc08__testmultiplegenomes.RAST.CDS.2328 or Psychrobacter_sp._S10_bc08__testmultiplegenomes.RAST.CDS.2076

12. Branched chain acyl CoA dehydrogenase, EC 1.3.99.12
   FADH2 + Trans-2-Methylbut-2-enoyl-CoA => H+ + FAD + 2-Methylbutanoyl-CoA  (cytosol)
   Genes: Psychrobacter_sp._S10_bc08__testmultiplegenomes.RAST.CDS.2077

13. S S Butane 2 3 diol NAD plus oxidoreductase
   NAD+ + btd_SS <=> H+ + NADH + actn_S  (cytosol)
   Genes: Psychrobacter_sp._S10_bc08__testmultiplegenomes.RAST.CDS.2373

14. O Succinylbenzoyl CoA 1 4 dihydroxy 2 naphthoate lyase, EC 4.1.3.36
   O-Succinylbenzoyl-CoA => CoA + 1,4-Dihydroxy-2-naphthoate  (cytosol)
   Genes: unknown gene

15. S 2 Aceto 2 hydroxybutanoate pyruvate lyase carboxylating, EC 2.2.1.6
   Hydroxy ethyl Thiamin diphosphate + 2-Oxobutanoate <=> Thiamine diphosphate + (S)-2-Aceto-2-hydroxybutanoate  (cytosol)
   Genes: Psychrobacter_sp._S10_bc08__testmultiplegenomes.RAST.CDS.138 and Psychrobacter_sp._S10_bc08__testmultiplegenomes.RAST.CDS.139

16. GramNegativeBiomass auto biomass
   40.1102 ATP + 35.5403 H2O + 0.00280616 Thiamine diphosphate + 0.00280616 Riboflavin + 0.00280616 Fe2+ + 0.00280616 Iron (Fe3+) + 0.00280616 NAD+ + 0.00280616 NADP+ + 0.219088 L-Glutamate + 0.219088 L-Glutamine + 0.00280616 CoA + 0.0908319 UTP + 0.00280616 FMN + 0.00280616 FAD + 0.127801 L-Methionine + 0.00280616 S-Adenosyl-L-methionine + 0.179456 L-Serine + 0.427934 L-Alanine + 0.00280616 Reduced glutathione + 0.00280616 Pyridoxal 5'-phosphate + 0.00280616 Protoheme + 0.135407 GTP + 0.200831 L-Aspartate + 0.50987 Glycine + 0.00280616 UDP-N-acetyl-D-glucosamine + 0.285438 L-Lysine + 0.200831 L-Asparagine + 0.0841036 CTP + 0.00280616 Sulfate + 0.246697 L-Arginine + 0.00280616 Putrescine + 0.184355 L-Proline + 0.0472019 L-Tryptophan + 0.154519 L-Phenylalanine + 0.120677 L-Tyrosine + 0.0761465 L-Cysteine + 0.00280616 5,6,7,8-Tetrahydrofolate + 0.00280616 10-Formyltetrahydrofolate + 0.00280616 5-Methyltetrahydrofolate + 0.211073 L-Threonine + 0.00280616 Biotin + 0.375389 L-Leucine + 0.0180725 DATP + 0.0792636 L-Histidine + 0.352233 L-Valine + 0.00280616 Adenosylcobalamin + 0.013971 DGTP + 0.0180725 DTTP + 0.241799 L-Isoleucine + 0.013971 DCTP + 0.00280616 Siroheme + 0.0250106 Undecaprenyl diphosphate + 0.00280616 Zinc + 0.00280616 Spermidine + 0.00280616 Potassium + 0.00280616 ACP + 0.00280616 Calcium + 0.00280616 Copper + 0.00280616 Magnesium + 0.00280616 Manganese + 0.00280616 Chloride + 0.00280616 Co2+ + 0.00280616 Ubiquinone-8 + 0.00280616 Menaquinone 8 + 0.00280616 2-Demethylmenaquinone 8 + 0.0250106 Core oligosaccharide lipid A + 0.0311453 Phosphatidylglycerol (dioctadecanoyl, n-C18:0) + 0.0311453 Phosphatidylethanolamine (dioctadecanoyl, n-C18:0) + 0.0250106 PGP + 0.0311453 Cardiolipin (tetraoctadecanoyl, n-C18:0) + proteinsynth + dnarep + rnatrans => 40 H+ + 40 ADP + 39.9972 Phosphate + Biomass: total + 0.484605 Diphosphate + 0.00280616 5,6-Dimethylbenzimidazole + 0.00280616 Cobinamide + 0.00280616 Apoprotein + 0.0250106 PGPm1  (cytosol)

17. Peptidoglycan subunit synthesis
   Undecaprenyl-diphospho-N-acetylmuramoyl-(N-acetylglucosamine)-L-ala-D-glu-meso-2,6-diaminopimeloyl-D-ala-D-ala + PGPm1 <=> Undecaprenyl diphosphate + PGP  (cytosol)
   Genes: Psychrobacter_sp._S10_bc08__testmultiplegenomes.RAST.CDS.2765 or Psychrobacter_sp._S10_bc08__testmultiplegenomes.RAST.CDS.1144

18. ATP L selenomethione S adenosyltransferase, EC 2.5.1.6
   ATP + H2O + Selenomethionine => H+ + Phosphate + Diphosphate + Se-Adenosylselenomethionine  (cytosol)
   Genes: Psychrobacter_sp._S10_bc08__testmultiplegenomes.RAST.CDS.1905

19. Undecaprenyl diphospho N acetylmuramoyl N acetylglucosamine, EC 6.3.1.2
   ATP + Ammonium + Undecaprenyl-diphospho-N-acetylmuramoyl-(N-acetylglucosamine)-L-alanyl-D-glutamyl-L-lysyl-D-alanyl-D-alanine => H+ + ADP + Phosphate + Undecaprenyl-diphospho-N-acetylmuramoyl-(N-acetylglucosamine)-L-alanyl-D-glutaminyl-L-lysyl-D-alanyl-D-alanine  (cytosol)
   Genes: Psychrobacter_sp._S10_bc08__testmultiplegenomes.RAST.CDS.2165

20. Undecaprenyl diphospho N acetylmuramoyl N acetylglucosamine, EC 6.3.1.2
   ATP + Ammonium + Undecaprenyl-diphospho-N-acetylmuramoyl-(N-acetylglucosamine)-L-ala-D-glu-meso-2,6-diaminopimeloyl-D-ala-D-ala => H+ + ADP + Phosphate + Undecaprenyl-diphospho-N-acetylmuramoyl-(N-acetylglucosamine)-L-alanyl-D-glutaminyl-meso-2,6-diaminopimeloyl-D-alanyl-D-alanine  (cytosol)
   Genes: Psychrobacter_sp._S10_bc08__testmultiplegenomes.RAST.CDS.2165

21. R06063
   H2O + 5-Hydroxyisourate => H+ + CO2 + alltn_R  (cytosol)
   Genes: unknown gene

22. R06064
   H2O + 5-Hydroxyisourate => H+ + CO2 + Allantoin  (cytosol)
   Genes: unknown gene

23. menaquinone biosynthesis protein related, EC 2.5.1.64, 4.1.1.71, 4.1.3.-
   H+ + 2-Oxoglutarate + Isochorismate => CO2 + Pyruvate + 2-Succinyl-6-hydroxy-2,4-cyclohexadiene-1-carboxylate  (cytosol)
   Genes: unknown gene

24. FACOAL140ISO, EC 6.2.1.3
   ATP + CoA + Fatty acid (Iso-C14:0) => Diphosphate + AMP + itdcoa  (cytosol)
   Genes: Psychrobacter_sp._S10_bc08__testmultiplegenomes.RAST.CDS.1166 or Psychrobacter_sp._S10_bc08__testmultiplegenomes.RAST.CDS.2473 or Psychrobacter_sp._S10_bc08__testmultiplegenomes.RAST.CDS.2472 or Psychrobacter_sp._S10_bc08__testmultiplegenomes.RAST.CDS.2406 or Psychrobacter_sp._S10_bc08__testmultiplegenomes.RAST.CDS.1164

25. isotetradecanoyl glycerol 3 phosphate O acyltransferase, EC 2.3.1.15
   Glycerol 3-phosphate + itdcoa => CoA + 1itdecg3p  (cytosol)
   Genes: Psychrobacter_sp._S10_bc08__testmultiplegenomes.RAST.CDS.643

26. FACOAL150anteiso, EC 6.2.1.3
   ATP + CoA + Fatty acid (Anteiso-C15:0) => Diphosphate + AMP + aipdcoa  (cytosol)
   Genes: Psychrobacter_sp._S10_bc08__testmultiplegenomes.RAST.CDS.1164 or Psychrobacter_sp._S10_bc08__testmultiplegenomes.RAST.CDS.2406 or Psychrobacter_sp._S10_bc08__testmultiplegenomes.RAST.CDS.2472 or Psychrobacter_sp._S10_bc08__testmultiplegenomes.RAST.CDS.2473 or Psychrobacter_sp._S10_bc08__testmultiplegenomes.RAST.CDS.1166

27. anteisopentadecanoyl glycerol 3 phosphate O acyltransferase, EC 2.3.1.15
   Glycerol 3-phosphate + aipdcoa => CoA + 1aipdecg3p  (cytosol)
   Genes: Psychrobacter_sp._S10_bc08__testmultiplegenomes.RAST.CDS.643

28. FACOAL150ISO, EC 6.2.1.3
   ATP + CoA + Fatty acid (Iso-C15:0) => Diphosphate + AMP + ipdcoa  (cytosol)
   Genes: Psychrobacter_sp._S10_bc08__testmultiplegenomes.RAST.CDS.1164 or Psychrobacter_sp._S10_bc08__testmultiplegenomes.RAST.CDS.2406 or Psychrobacter_sp._S10_bc08__testmultiplegenomes.RAST.CDS.2472 or Psychrobacter_sp._S10_bc08__testmultiplegenomes.RAST.CDS.2473 or Psychrobacter_sp._S10_bc08__testmultiplegenomes.RAST.CDS.1166

29. isopentadecanoyl glycerol 3 phosphate O acyltransferase, EC 2.3.1.15
   Glycerol 3-phosphate + ipdcoa => CoA + 1ipdecg3p  (cytosol)
   Genes: Psychrobacter_sp._S10_bc08__testmultiplegenomes.RAST.CDS.643

30. FACOAL160ISO, EC 6.2.1.3
   ATP + CoA + Fatty acid (iso-C16:0) => Diphosphate + AMP + ihdcoa  (cytosol)
   Genes: Psychrobacter_sp._S10_bc08__testmultiplegenomes.RAST.CDS.1164 or Psychrobacter_sp._S10_bc08__testmultiplegenomes.RAST.CDS.2406 or Psychrobacter_sp._S10_bc08__testmultiplegenomes.RAST.CDS.2472 or Psychrobacter_sp._S10_bc08__testmultiplegenomes.RAST.CDS.1166 or Psychrobacter_sp._S10_bc08__testmultiplegenomes.RAST.CDS.2473

31. isohexadecanoyl glycerol 3 phosphate O acyltransferase, EC 2.3.1.15
   Glycerol 3-phosphate + ihdcoa => CoA + 1ihdecg3p  (cytosol)
   Genes: Psychrobacter_sp._S10_bc08__testmultiplegenomes.RAST.CDS.643

32. FACOAL170anteiso, EC 6.2.1.3
   ATP + CoA + Fatty acid (Anteiso-C17:0) => Diphosphate + AMP + aihpdcoa  (cytosol)
   Genes: Psychrobacter_sp._S10_bc08__testmultiplegenomes.RAST.CDS.2473 or Psychrobacter_sp._S10_bc08__testmultiplegenomes.RAST.CDS.1166 or Psychrobacter_sp._S10_bc08__testmultiplegenomes.RAST.CDS.2472 or Psychrobacter_sp._S10_bc08__testmultiplegenomes.RAST.CDS.2406 or Psychrobacter_sp._S10_bc08__testmultiplegenomes.RAST.CDS.1164

33. anteisoheptadecanoyl glycerol 3 phosphate O acyltransferase, EC 2.3.1.15
   Glycerol 3-phosphate + aihpdcoa => CoA + 1aihpdecg3p  (cytosol)
   Genes: Psychrobacter_sp._S10_bc08__testmultiplegenomes.RAST.CDS.643

34. FACOAL170ISO, EC 6.2.1.3
   ATP + CoA + Fatty acid (Iso-C17:0) => Diphosphate + AMP + ihpdcoa  (cytosol)
   Genes: Psychrobacter_sp._S10_bc08__testmultiplegenomes.RAST.CDS.2472 or Psychrobacter_sp._S10_bc08__testmultiplegenomes.RAST.CDS.2473 or Psychrobacter_sp._S10_bc08__testmultiplegenomes.RAST.CDS.1166 or Psychrobacter_sp._S10_bc08__testmultiplegenomes.RAST.CDS.1164 or Psychrobacter_sp._S10_bc08__testmultiplegenomes.RAST.CDS.2406

35. isoheptadecanoyl glycerol 3 phosphate O acyltransferase, EC 2.3.1.15
   Glycerol 3-phosphate + ihpdcoa => CoA + 1ihpdecg3p  (cytosol)
   Genes: Psychrobacter_sp._S10_bc08__testmultiplegenomes.RAST.CDS.643

36. 4 methyl 3 hydroxy hexanoyl ACP hydro lyase, EC 4.2.1.0
   4-methyl-3-hydroxy-hexanoyl-ACP <=> H2O + 4mthex2eACP  (cytosol)
   Genes: Psychrobacter_sp._S10_bc08__testmultiplegenomes.RAST.CDS.2830

37. 4 methyl trans hex 2 enoyl ACP NAD plus oxidoreductase A specific, EC 1.3.1.0
   H+ + NADH + 4mthex2eACP => NAD+ + 4mhexACP  (cytosol)
   Genes: Psychrobacter_sp._S10_bc08__testmultiplegenomes.RAST.CDS.2181

38. 10 methyl 3 hydroxy dodecanoyl ACP hydro lyase, EC 4.2.1.0
   10m3hddcaACP <=> H2O + 10mtddec2eACP  (cytosol)
   Genes: Psychrobacter_sp._S10_bc08__testmultiplegenomes.RAST.CDS.2830

39. 10 methyl trans dodec 2 enoyl ACP NAD plus oxidoreductase A specific, EC 1.3.1.0
   H+ + NADH + 10mtddec2eACP => NAD+ + 10mddcaACP  (cytosol)
   Genes: Psychrobacter_sp._S10_bc08__testmultiplegenomes.RAST.CDS.2181

40. 14 methyl 3 hydroxy hexa decanoyl ACP hydro lyase, EC 4.2.1.0
   14m3hpalmACP <=> H2O + 14mtpalm2eACP  (cytosol)
   Genes: Psychrobacter_sp._S10_bc08__testmultiplegenomes.RAST.CDS.2830

41. 14 methyl trans hexa dec 2 enoyl ACP NAD plus oxidoreductase A specific, EC 1.3.1.0
   H+ + NADH + 14mtpalm2eACP => NAD+ + 14mpalmACP  (cytosol)
   Genes: Psychrobacter_sp._S10_bc08__testmultiplegenomes.RAST.CDS.2181

42. 5 methyl 3 hydroxy hexanoyl ACP hydro lyase, EC 4.2.1.0
   5m3hhexACP <=> H2O + 5mthex2eACP  (cytosol)
   Genes: Psychrobacter_sp._S10_bc08__testmultiplegenomes.RAST.CDS.2830

43. 5 methyl trans hex 2 enoyl ACP NAD plus oxidoreductase A specific, EC 1.3.1.0
   H+ + NADH + 5mthex2eACP => NAD+ + 5mhexACP  (cytosol)
   Genes: Psychrobacter_sp._S10_bc08__testmultiplegenomes.RAST.CDS.2181

44. 7 methyl 3 hydroxy octanoyl ACP hydro lyase, EC 4.2.1.0
   7m3hocACP <=> H2O + 7mtoct2eACP  (cytosol)
   Genes: Psychrobacter_sp._S10_bc08__testmultiplegenomes.RAST.CDS.2830

45. 7 methyl trans oct 2 enoyl ACP NAD plus oxidoreductase A specific, EC 1.3.1.0
   H+ + NADH + 7mtoct2eACP => NAD+ + 7mocACP  (cytosol)
   Genes: Psychrobacter_sp._S10_bc08__testmultiplegenomes.RAST.CDS.2181

46. 11 methyl 3 hydroxy dodecanoyl ACP hydro lyase, EC 4.2.1.0
   11m3hddcaACP <=> H2O + 11mtddec2eACP  (cytosol)
   Genes: Psychrobacter_sp._S10_bc08__testmultiplegenomes.RAST.CDS.2830

47. 11 methyl trans dodec 2 enoyl ACP NAD plus oxidoreductase A specific, EC 1.3.1.0
   H+ + NADH + 11mtddec2eACP => NAD+ + 11mddcaACP  (cytosol)
   Genes: Psychrobacter_sp._S10_bc08__testmultiplegenomes.RAST.CDS.2181

48. 15 methyl 3 hydroxy hexa decanoyl ACP hydro lyase, EC 4.2.1.0
   15m3hpalmACP <=> H2O + 15mtpalm2eACP  (cytosol)
   Genes: Psychrobacter_sp._S10_bc08__testmultiplegenomes.RAST.CDS.2830

49. 15 methyl trans hexa dec 2 enoyl ACP NAD plus oxidoreductase A specific, EC 1.3.1.0
   H+ + NADH + 15mtpalm2eACP => NAD+ + 15mpalmACP  (cytosol)
   Genes: Psychrobacter_sp._S10_bc08__testmultiplegenomes.RAST.CDS.2181

50. 6 methyl trans oct 2 enoyl ACP NAD plus oxidoreductase A specific, EC 1.3.1.0
   H+ + NADH + 6mtoct2eACP => NAD+ + 6mocACP  (cytosol)
   Genes: Psychrobacter_sp._S10_bc08__testmultiplegenomes.RAST.CDS.2181

51. 8 methyl trans dec 2 enoyl ACP NAD plus oxidoreductase A specific, EC 1.3.1.0
   H+ + NADH + 8mtdec2eACP => NAD+ + 8mdcaACP  (cytosol)
   Genes: Psychrobacter_sp._S10_bc08__testmultiplegenomes.RAST.CDS.2181

52. 12 methyl trans tetra dec 2 enoyl ACP NAD plus oxidoreductase A specific, EC 1.3.1.0
   H+ + NADH + 12mtmrs2eACP => NAD+ + 12mmyrsACP  (cytosol)
   Genes: Psychrobacter_sp._S10_bc08__testmultiplegenomes.RAST.CDS.2181

53. 9 methyl trans dec 2 enoyl ACP NAD plus oxidoreductase A specific, EC 1.3.1.0
   H+ + NADH + 9mtdec2eACP => NAD+ + 9mdcaACP  (cytosol)
   Genes: Psychrobacter_sp._S10_bc08__testmultiplegenomes.RAST.CDS.2181

54. 13 methyl trans tetra dec 2 enoyl ACP NAD plus oxidoreductase A specific, EC 1.3.1.0
   H+ + NADH + 13mtmrs2eACP => NAD+ + 13mmyrsACP  (cytosol)
   Genes: Psychrobacter_sp._S10_bc08__testmultiplegenomes.RAST.CDS.2181

55. 4 methyl trans pent 2 enoyl ACP NAD plus oxidoreductase A specific, EC 1.3.1.0
   H+ + NADH + 4mtpent2eACP => NAD+ + 4mpentACP  (cytosol)
   Genes: Psychrobacter_sp._S10_bc08__testmultiplegenomes.RAST.CDS.2181

56. 6 methyl trans hept 2 enoyl ACP NAD plus oxidoreductase A specific, EC 1.3.1.0
   H+ + NADH + 6mthept2eACP => NAD+ + 6mheptACP  (cytosol)
   Genes: Psychrobacter_sp._S10_bc08__testmultiplegenomes.RAST.CDS.2181

57. 8 methyl trans non 2 enoyl ACP NAD plus oxidoreductase A specific, EC 1.3.1.0
   H+ + NADH + 8mtnon2eACP => NAD+ + 8mnonACP  (cytosol)
   Genes: Psychrobacter_sp._S10_bc08__testmultiplegenomes.RAST.CDS.2181

58. 10 methyl trans undec 2 enoyl ACP NAD plus oxidoreductase A specific, EC 1.3.1.0
   H+ + NADH + 10mtundec2eACP => NAD+ + 10mundecACP  (cytosol)
   Genes: Psychrobacter_sp._S10_bc08__testmultiplegenomes.RAST.CDS.2181

59. 12 methyl trans tridec 2 enoyl ACP NAD plus oxidoreductase A specific, EC 1.3.1.0
   H+ + NADH + 12mttritec2eACP => NAD+ + 12mtridecACP  (cytosol)
   Genes: Psychrobacter_sp._S10_bc08__testmultiplegenomes.RAST.CDS.2181

60. 14 methyl trans pentadec 2 enoyl ACP NAD plus oxidoreductase A specific, EC 1.3.1.0
   H+ + NADH + 14mtpentdec2eACP => NAD+ + 14mpentdecACP  (cytosol)
   Genes: Psychrobacter_sp._S10_bc08__testmultiplegenomes.RAST.CDS.2181

61. Acyl carrier protein acetyltransferase
   CoA + Myristoyl-ACP (n-C14:0ACP) <=> Tetradecanoyl-CoA (n-C14:0CoA) + ACP  (cytosol)
   Genes: Psychrobacter_sp._S10_bc08__testmultiplegenomes.RAST.CDS.147

62. stearyl ACP acyl carrier protein transferase, EC 2.3.1.3
   H+ + CoA + Octadecanoyl-ACP (n-C18:0ACP) <=> ACP + Stearoyl-CoA (n-C18:0CoA)  (cytosol)
   Genes: Psychrobacter_sp._S10_bc08__testmultiplegenomes.RAST.CDS.147

63. acyl acyl carrier protein synthetase n C14 1, EC 6.2.1.20
   ATP + ACP + Tetradecenoate (n-C14:1) => 2 H+ + Diphosphate + AMP + Cis-tetradec-7-enoyl-[acyl-carrier protein] (n-C14:1)  (cytosol)
   Genes: Psychrobacter_sp._S10_bc08__testmultiplegenomes.RAST.CDS.145

64. glycerol 3 phosphate acyltransferase C14 1, EC 2.3.1.15
   2 H+ + Glycerol 3-phosphate + Cis-tetradec-7-enoyl-[acyl-carrier protein] (n-C14:1) => ACP + 1-tetradec-7-enoyl-sn-glycerol 3-phosphate  (cytosol)
   Genes: Psychrobacter_sp._S10_bc08__testmultiplegenomes.RAST.CDS.643 or Psychrobacter_sp._S10_bc08__testmultiplegenomes.RAST.CDS.145

65. Lysophospholipase L1 2 acylglycerophosphotidate n C14 1 periplasm, EC 3.1.1.5
   H2O + 1-tetradec-7-enoyl-sn-glycerol 3-phosphate => 2 H+ + Glycerol 3-phosphate + Tetradecenoate (n-C14:1)  (cytosol)
   Genes: Psychrobacter_sp._S10_bc08__testmultiplegenomes.RAST.CDS.1778 or Psychrobacter_sp._S10_bc08__testmultiplegenomes.RAST.CDS.2850

66. glycerol 3 phosphate acyltransferase C12 0, EC 2.3.1.15
   Glycerol 3-phosphate + Dodecanoyl-ACP (n-C12:0ACP) => ACP + 1-dodecanoyl-sn-glycerol 3-phosphate  (cytosol)
   Genes: Psychrobacter_sp._S10_bc08__testmultiplegenomes.RAST.CDS.643 or Psychrobacter_sp._S10_bc08__testmultiplegenomes.RAST.CDS.145

67. Lysophospholipase L1 2 acylglycerophosphotidate n C12 0 periplasm, EC 3.1.1.5
   H2O + 1-dodecanoyl-sn-glycerol 3-phosphate <=> H+ + Glycerol 3-phosphate + Dodecanoate (n-C12:0)  (cytosol)
   Genes: Psychrobacter_sp._S10_bc08__testmultiplegenomes.RAST.CDS.1778 or Psychrobacter_sp._S10_bc08__testmultiplegenomes.RAST.CDS.2850

68. laurate acyl carrier protein ligase, EC 6.2.1.20
   ATP + ACP + Dodecanoate (n-C12:0) => H+ + Diphosphate + AMP + Dodecanoyl-ACP (n-C12:0ACP)  (cytosol)
   Genes: Psychrobacter_sp._S10_bc08__testmultiplegenomes.RAST.CDS.145

69. Lysophospholipase L1 2 acylglycerophosphoethanolamine n C12 0 periplasm, EC 3.1.1.5
   H2O + 1-Acyl-sn-glycero-3-phosphoethanolamine (n-C12:0) <=> H+ + Sn-Glycero-3-phosphoethanolamine + Dodecanoate (n-C12:0)  (cytosol)
   Genes: Psychrobacter_sp._S10_bc08__testmultiplegenomes.RAST.CDS.2850 or Psychrobacter_sp._S10_bc08__testmultiplegenomes.RAST.CDS.1778

70. Lysophospholipase L1 2 acylglycerophosphoglycerol n C12 0 periplasm, EC 3.1.1.5
   H2O + 1-Acyl-sn-glycero-3-phosphoglycerol (n-C12:0) <=> H+ + Dodecanoate (n-C12:0) + Glycerophosphoglycerol  (cytosol)
   Genes: Psychrobacter_sp._S10_bc08__testmultiplegenomes.RAST.CDS.2850 or Psychrobacter_sp._S10_bc08__testmultiplegenomes.RAST.CDS.1778

71. Lysophospholipase L2 2 acylglycerophosphotidate n C12 0, EC 3.1.1.5
   H2O + 2-dodecanoyl-sn-glycerol 3-phosphate <=> 2 H+ + Glycerol 3-phosphate + Dodecanoate (n-C12:0)  (cytosol)
   Genes: Psychrobacter_sp._S10_bc08__testmultiplegenomes.RAST.CDS.1778 or Psychrobacter_sp._S10_bc08__testmultiplegenomes.RAST.CDS.2850

72. Lysophospholipase L2 2 acylglycerophosphoethanolamine n C12 0, EC 3.1.1.5
   H2O + 2-Acyl-sn-glycero-3-phosphoethanolamine (n-C12:0) <=> H+ + Sn-Glycero-3-phosphoethanolamine + Dodecanoate (n-C12:0)  (cytosol)
   Genes: Psychrobacter_sp._S10_bc08__testmultiplegenomes.RAST.CDS.2850 or Psychrobacter_sp._S10_bc08__testmultiplegenomes.RAST.CDS.1778

73. Lysophospholipase L2 2 acylglycerophosphoglycerol n C12 0, EC 3.1.1.5
   H2O + 2-Acyl-sn-glycero-3-phosphoglycerol (n-C12:0) <=> H+ + Dodecanoate (n-C12:0) + Glycerophosphoglycerol  (cytosol)
   Genes: Psychrobacter_sp._S10_bc08__testmultiplegenomes.RAST.CDS.2850 or Psychrobacter_sp._S10_bc08__testmultiplegenomes.RAST.CDS.1778

74. Glycerophosphodiester phosphodiesterase, EC 3.1.4.46
   H2O + Glycerophosphoglycerol => H+ + Glycerol 3-phosphate + Glycerol  (cytosol)
   Genes: Psychrobacter_sp._S10_bc08__testmultiplegenomes.RAST.CDS.2747 or Psychrobacter_sp._S10_bc08__testmultiplegenomes.RAST.CDS.2050

75. glycerol 3 phosphate acyltransferase C14 0, EC 2.3.1.15
   Glycerol 3-phosphate + Myristoyl-ACP (n-C14:0ACP) => ACP + 1-tetradecanoyl-sn-glycerol 3-phosphate  (cytosol)
   Genes: Psychrobacter_sp._S10_bc08__testmultiplegenomes.RAST.CDS.643

76. 1 tetradecanoyl sn glycerol 3 phosphate O acyltransferase n C14 0, EC 2.3.1.51
   H+ + Myristoyl-ACP (n-C14:0ACP) + 1-tetradecanoyl-sn-glycerol 3-phosphate => ACP + 1,2-ditetradecanoyl-sn-glycerol 3-phosphate  (cytosol)
   Genes: Psychrobacter_sp._S10_bc08__testmultiplegenomes.RAST.CDS.340

77. acyl acyl carrier protein synthetase n C16 1, EC 6.2.1.20
   ATP + ACP + Hexadecenoate (n-C16:1) => 2 H+ + Diphosphate + AMP + Cis-hexadec-9-enoyl-[acyl-carrier protein] (n-C16:1)  (cytosol)
   Genes: Psychrobacter_sp._S10_bc08__testmultiplegenomes.RAST.CDS.145

78. glycerol 3 phosphate acyltransferase C16 1, EC 2.3.1.15
   2 H+ + Glycerol 3-phosphate + Cis-hexadec-9-enoyl-[acyl-carrier protein] (n-C16:1) => ACP + 1-hexadec-9-enoyl-sn-glycerol 3-phosphate  (cytosol)
   Genes: Psychrobacter_sp._S10_bc08__testmultiplegenomes.RAST.CDS.643

79. Lysophospholipase L1 2 acylglycerophosphotidate n C16 1 periplasm, EC 3.1.1.5
   H2O + 1-hexadec-9-enoyl-sn-glycerol 3-phosphate <=> 2 H+ + Glycerol 3-phosphate + Hexadecenoate (n-C16:1)  (cytosol)
   Genes: Psychrobacter_sp._S10_bc08__testmultiplegenomes.RAST.CDS.2850 or Psychrobacter_sp._S10_bc08__testmultiplegenomes.RAST.CDS.1778

80. glycerol 3 phosphate acyltransferase C16 0, EC 2.3.1.15
   2 H+ + Glycerol 3-phosphate + Palmitoyl-ACP (n-C16:0ACP) => ACP + 1-hexadecanoyl-sn-glycerol 3-phosphate  (cytosol)
   Genes: Psychrobacter_sp._S10_bc08__testmultiplegenomes.RAST.CDS.643 or Psychrobacter_sp._S10_bc08__testmultiplegenomes.RAST.CDS.145

81. Lysophospholipase L1 2 acylglycerophosphotidate n C16 0 periplasm, EC 3.1.1.5
   H2O + 1-hexadecanoyl-sn-glycerol 3-phosphate <=> 2 H+ + Glycerol 3-phosphate + Hexadecanoate (n-C16:0)  (cytosol)
   Genes: Psychrobacter_sp._S10_bc08__testmultiplegenomes.RAST.CDS.2850 or Psychrobacter_sp._S10_bc08__testmultiplegenomes.RAST.CDS.1778

82. glycerol 3 phosphate acyltransferase C18 0, EC 2.3.1.15
   H+ + Glycerol 3-phosphate + Octadecanoyl-ACP (n-C18:0ACP) => ACP + 1-octadecanoyl-sn-glycerol 3-phosphate  (cytosol)
   Genes: Psychrobacter_sp._S10_bc08__testmultiplegenomes.RAST.CDS.643

83. Lysophospholipase L1 2 acylglycerophosphotidate n C18 0 periplasm, EC 3.1.1.5
   H2O + 1-octadecanoyl-sn-glycerol 3-phosphate <=> H+ + Glycerol 3-phosphate + Octadecanoate (n-C18:0)  (cytosol)
   Genes: Psychrobacter_sp._S10_bc08__testmultiplegenomes.RAST.CDS.1778 or Psychrobacter_sp._S10_bc08__testmultiplegenomes.RAST.CDS.2850

84. glycerol 3 phosphate acyltransferase C18 1, EC 2.3.1.15
   2 H+ + Glycerol 3-phosphate + Cis-octadec-11-enoyl-[acyl-carrier protein] (n-C18:1) => ACP + 1-octadec-11-enoyl-sn-glycerol 3-phosphate  (cytosol)
   Genes: Psychrobacter_sp._S10_bc08__testmultiplegenomes.RAST.CDS.643

85. 1 octadec 7 enoyl sn glycerol 3 phosphate O acyltransferase n C18 1, EC 2.3.1.51
   H+ + 1-octadec-11-enoyl-sn-glycerol 3-phosphate + Cis-octadec-11-enoyl-[acyl-carrier protein] (n-C18:1) => ACP + 1,2-dioctadec-11-enoyl-sn-glycerol 3-phosphate  (cytosol)
   Genes: Psychrobacter_sp._S10_bc08__testmultiplegenomes.RAST.CDS.340

86. diacylglycerol kinase n C18 1, EC 2.7.1.107
   ATP + 1,2-Diacyl-sn-glycerol (dioctadec-11-enoyl, n-C18:1) <=> ADP + 1,2-dioctadec-11-enoyl-sn-glycerol 3-phosphate  (cytosol)
   Genes: Psychrobacter_sp._S10_bc08__testmultiplegenomes.RAST.CDS.1557

87. CDP diacylglycerol synthetase n C18 1, EC 2.7.7.41
   CTP + 1,2-dioctadec-11-enoyl-sn-glycerol 3-phosphate => H+ + Diphosphate + CDP-1,2-dioctadec-11-enoylglycerol  (cytosol)
   Genes: Psychrobacter_sp._S10_bc08__testmultiplegenomes.RAST.CDS.2835 or Psychrobacter_sp._S10_bc08__testmultiplegenomes.RAST.CDS.47

88. Phosphatidylglycerol synthase n C18 1, EC 2.7.8.5
   Glycerol 3-phosphate + CDP-1,2-dioctadec-11-enoylglycerol <=> CMP + Phosphatidylglycerophosphate (dioctadec-11-enoyl, n-C18:1)  (cytosol)
   Genes: Psychrobacter_sp._S10_bc08__testmultiplegenomes.RAST.CDS.563

89. phosphatidylglycerol phosphate phosphatase periplasm n C18 1, EC 3.1.3.27
   H2O + Phosphatidylglycerophosphate (dioctadec-11-enoyl, n-C18:1) => H+ + Phosphate + Phosphatidylglycerol (dioctadec-11-enoyl, n-C18:1)  (cytosol)
   Genes: Psychrobacter_sp._S10_bc08__testmultiplegenomes.RAST.CDS.912

90. Phosphatidylserine syntase n C18 1, EC 2.7.8.8
   L-Serine + CDP-1,2-dioctadec-11-enoylglycerol => 2 H+ + CMP + Phosphatidylserine (dioctadec-11-enoyl, n-C18:1)  (cytosol)
   Genes: Psychrobacter_sp._S10_bc08__testmultiplegenomes.RAST.CDS.100

91. Phosphatidylserine decarboxylase n C18 1, EC 4.1.1.65
   2 H+ + Phosphatidylserine (dioctadec-11-enoyl, n-C18:1) => CO2 + Phosphatidylethanolamine (dioctadec-11-enoyl, n-C18:1)  (cytosol)
   Genes: Psychrobacter_sp._S10_bc08__testmultiplegenomes.RAST.CDS.1098

92. Lysophospholipase L1 2 acylglycerophosphotidate n C18 1 periplasm, EC 3.1.1.5
   H2O + 1-octadec-11-enoyl-sn-glycerol 3-phosphate <=> 2 H+ + Glycerol 3-phosphate + Octadecenoate (n-C18:1)  (cytosol)
   Genes: Psychrobacter_sp._S10_bc08__testmultiplegenomes.RAST.CDS.2850 or Psychrobacter_sp._S10_bc08__testmultiplegenomes.RAST.CDS.1778

93. Glycerophosphodiester phosphodiesterase Glycerophosphoserine, EC 3.1.4.46
   H2O + Glycerophosphoserine <=> H+ + L-Serine + Glycerol 3-phosphate  (cytosol)
   Genes: Psychrobacter_sp._S10_bc08__testmultiplegenomes.RAST.CDS.2747 or Psychrobacter_sp._S10_bc08__testmultiplegenomes.RAST.CDS.2050

94. Lysophospholipase L1 2 acylglycerophosphotidate n C14 0 periplasm, EC 3.1.1.5
   H2O + 1-tetradecanoyl-sn-glycerol 3-phosphate <=> H+ + Glycerol 3-phosphate + Tetradecanoate (n-C14:0)  (cytosol)
   Genes: Psychrobacter_sp._S10_bc08__testmultiplegenomes.RAST.CDS.1778 or Psychrobacter_sp._S10_bc08__testmultiplegenomes.RAST.CDS.2850

95. Lysophospholipase L2 2 acylglycerophosphotidate n C14 0, EC 3.1.1.5
   H2O + 2-tetradecanoyl-sn-glycerol 3-phosphate <=> 2 H+ + Glycerol 3-phosphate + Tetradecanoate (n-C14:0)  (cytosol)
   Genes: Psychrobacter_sp._S10_bc08__testmultiplegenomes.RAST.CDS.2850 or Psychrobacter_sp._S10_bc08__testmultiplegenomes.RAST.CDS.1778

96. Lysophospholipase L2 2 acylglycerophosphotidate n C16 0, EC 3.1.1.5
   H2O + 2-hexadecanoyl-sn-glycerol 3-phosphate <=> 2 H+ + Glycerol 3-phosphate + Hexadecanoate (n-C16:0)  (cytosol)
   Genes: Psychrobacter_sp._S10_bc08__testmultiplegenomes.RAST.CDS.2850 or Psychrobacter_sp._S10_bc08__testmultiplegenomes.RAST.CDS.1778

97. Lysophospholipase L2 2 acylglycerophosphotidate n C16 1, EC 3.1.1.5
   H2O + 2-hexadec-9-enoyl-sn-glycerol 3-phosphate <=> 2 H+ + Glycerol 3-phosphate + Hexadecenoate (n-C16:1)  (cytosol)
   Genes: Psychrobacter_sp._S10_bc08__testmultiplegenomes.RAST.CDS.2850 or Psychrobacter_sp._S10_bc08__testmultiplegenomes.RAST.CDS.1778

98. Lysophospholipase L2 2 acylglycerophosphotidate n C18 0, EC 3.1.1.5
   H2O + 2-octadecanoyl-sn-glycerol 3-phosphate <=> 2 H+ + Glycerol 3-phosphate + Octadecanoate (n-C18:0)  (cytosol)
   Genes: Psychrobacter_sp._S10_bc08__testmultiplegenomes.RAST.CDS.2850 or Psychrobacter_sp._S10_bc08__testmultiplegenomes.RAST.CDS.1778

99. Lysophospholipase L2 2 acylglycerophosphotidate n C18 1, EC 3.1.1.5
   H2O + 2-octadec-11-enoyl-sn-glycerol 3-phosphate <=> 2 H+ + Glycerol 3-phosphate + Octadecenoate (n-C18:1)  (cytosol)
   Genes: Psychrobacter_sp._S10_bc08__testmultiplegenomes.RAST.CDS.2850 or Psychrobacter_sp._S10_bc08__testmultiplegenomes.RAST.CDS.1778

100. Phosphatidylglycerol synthase n C12 0, EC 2.7.8.5
   Glycerol 3-phosphate + CDP-1,2-didodecanoylglycerol <=> CMP + Phosphatidylglycerophosphate (didodecanoyl, n-C12:0)  (cytosol)
   Genes: Psychrobacter_sp._S10_bc08__testmultiplegenomes.RAST.CDS.563

101. phosphatidylglycerol phosphate phosphatase periplasm n C14 0, EC 3.1.3.27
   H2O + Phosphatidylglycerophosphate (didodecanoyl, n-C12:0) => H+ + Phosphate + Phosphatidylglycerol (didodecanoyl, n-C12:0)  (cytosol)
   Genes: Psychrobacter_sp._S10_bc08__testmultiplegenomes.RAST.CDS.912

102. Phosphatidylglycerol synthase n C14 0, EC 2.7.8.5
   Glycerol 3-phosphate + CDP-1,2-ditetradecanoylglycerol <=> CMP + Phosphatidylglycerophosphate (ditetradecanoyl, n-C14:0)  (cytosol)
   Genes: Psychrobacter_sp._S10_bc08__testmultiplegenomes.RAST.CDS.563

103. phosphatidylglycerol phosphate phosphatase periplasm n C14 0, EC 3.1.3.27
   H2O + Phosphatidylglycerophosphate (ditetradecanoyl, n-C14:0) => H+ + Phosphate + Phosphatidylglycerol (ditetradecanoyl, n-C14:0)  (cytosol)
   Genes: Psychrobacter_sp._S10_bc08__testmultiplegenomes.RAST.CDS.912